Path2Models BMID000000140381: Vitamin B6 metabolism
Organism: Leptothrix cholodnii (strain ATCC 51168 / LMG 8142 / SP-6)
21 reactions and 15 genes.
The model assigns no subsystems; reactions are grouped by the KEGG pathway of their KEGG reaction, so a group may be only a fragment of its pathway. Arrows are two-way because the pipeline did not curate directions.

1. Pyridoxamine-5'-phosphate:oxygen oxidoreductase (deaminating), EC 1.4.3.5
   H2O + pyridoxamine 5'-phosphate(1-) + dioxygen <-> NH4(+) + pyridoxal 5'-phosphate + hydrogen peroxide  (intracellular)
   Genes: Lcho_2922 or MetaCyc_GHYL_262_MONOMER or MetaCyc_GHYL_1081_MONOMER or MetaCyc_GHYL_3170_MONOMER or MetaCyc_GHYL_2969_MONOMER

2. Pyridoxamine:oxygen oxidoreductase (deaminating), EC 1.4.3.5
   H2O + dioxygen + pyridoxaminium(1+) <-> NH4(+) + hydrogen peroxide + pyridoxal  (intracellular)
   Genes: Lcho_2922

3. 2-(Acetamidomethylene)succinate amidohydrolase (deaminating, decarboxylating), EC 3.5.1.29
   H(+) + 2-(acetamidomethylidene)succinate(2-) + 2 H2O <-> CO(2) + NH4(+) + 4-oxobutanoate + acetate  (intracellular)

4. R07406, EC 1.1.1.262
   2 H(+) + (2S)-2-amino-3-oxo-4-(phosphonatooxy)butanoate <-> 3-ammonio-2-oxopropyl phosphate(1-) + CO(2)  (intracellular)

5. pyridoxine 5'-phosphate synthase, EC 2.6.99.2
   H(+) + 2 H2O + pyridoxine 5'-phosphate(2-) + phosphate <-> 3-ammonio-2-oxopropyl phosphate(1-) + 1-deoxy-D-xylulose 5-phosphate(2-)  (intracellular)
   Genes: Lcho_0595 or MetaCyc_GHYL_602_MONOMER

6. 3-Hydroxy-2-methylpyridine-4,5-dicarboxylate 4-carboxy-lyase, EC 4.1.1.51
   H(+) + 5-hydroxy-6-methylpyridine-3,4-dicarboxylate <-> CO(2) + 5-hydroxy-6-methylpyridine-3-carboxylate  (intracellular)

7. 3-hydroxy-2-methylpyridine-5-carboxylate,NADPH:oxygen oxidoreductase (decyclizing), EC 1.14.12.4
   5-hydroxy-6-methylpyridine-3-carboxylate + dioxygen + NADPH <-> 2-(acetamidomethylidene)succinate(2-) + NADP(+)  (intracellular)

8. Pyridoxine:NADP+ 4-oxidoreductase, EC 1.1.1.65
   H(+) + pyridoxal + NADPH <-> pyridoxine + NADP(+)  (intracellular)
   Genes: Lcho_2922

9. Pyridoxine:oxygen oxidoreductase (deaminating), EC 1.1.3.12, 1.4.3.5
   dioxygen + pyridoxine <-> hydrogen peroxide + pyridoxal  (intracellular)
   Genes: Lcho_2922

10. Pyridoxal:NAD+ 4-oxidoreductase, EC 1.1.1.107
   H(+) + NADH(2-) + 4-pyridoxolactone <-> pyridoxal + NAD(+)  (intracellular)
   Genes: MetaCyc_GHYL_616_MONOMER

11. NAD-dependent threonine 4-phosphate dehydrogenase, EC 1.1.1.262
   2 H(+) + NADH(2-) + (2S)-2-amino-3-oxo-4-(phosphonatooxy)butanoate <-> 4-(phosphonooxy)-L-threonine + NAD(+)  (intracellular)
   Genes: Lcho_1612 or MetaCyc_GHYL_1631_MONOMER

12. 4-phospho-D-erythronate:NAD+ 2-oxidoreductase, EC 1.1.1.290
   H(+) + NADH(2-) + (R)-3-hydroxy-2-oxo-4-(phosphonatoooxy)butanoate <-> 4-O-phosphonato-D-erythronate(3-) + NAD(+)  (intracellular)
   Genes: MetaCyc_GHYL_3060_MONOMER

13. D-erythrose 4-phosphate:NAD+ oxidoreductase, EC 1.2.1.72
   H2O + D-erythrose 4-phosphate(2-) + NAD(+) <-> 2 H(+) + NADH(2-) + 4-O-phosphonato-D-erythronate(3-)  (intracellular)
   Genes: MetaCyc_GHYL_221_MONOMER

14. O-Phospho-4-hydroxy-L-threonine phospho-lyase (adding water), EC 4.2.3.1
   H2O + 4-(phosphonooxy)-L-threonine <-> 4-hydroxy-L-threonine + phosphate  (intracellular)
   Genes: Lcho_2024

15. O-Phospho-4-hydroxy-L-threonine:2-oxoglutarate aminotransferase, EC 2.6.1.52
   2-oxoglutarate + 4-(phosphonooxy)-L-threonine <-> (R)-3-hydroxy-2-oxo-4-(phosphonatoooxy)butanoate + L-glutamate  (intracellular)
   Genes: Lcho_3014 or MetaCyc_GHYL_3059_MONOMER

16. Pyridoxamine:pyruvate aminotransferase, EC 2.6.1.30
   pyruvate + pyridoxaminium(1+) <-> pyridoxal + L-alanine zwitterion  (intracellular)

17. ATP:pyridoxal 5'-phosphotransferase, EC 2.7.1.35
   H(+) + pyridoxal 5'-phosphate + ADP <-> ATP + pyridoxal  (intracellular)

18. ATP:pyridoxine 5'-phosphotransferase, EC 2.7.1.-, 2.7.1.35
   H(+) + pyridoxine 5'-phosphate(2-) + ADP <-> ATP + pyridoxine  (intracellular)

19. Pyridoxine 5-phosphate:oxygen oxidoreductase, EC 1.4.3.5
   dioxygen + pyridoxine 5'-phosphate(2-) <-> pyridoxal 5'-phosphate + hydrogen peroxide  (intracellular)
   Genes: Lcho_2922 or MetaCyc_GHYL_2969_MONOMER

20. 4-Pyridoxolactone lactonohydrolase, EC 3.1.1.27
   H(+) + 4-pyridoxate <-> 4-pyridoxolactone + H2O  (intracellular)

21. ATP:pyridoxal 5'-phosphotransferase, EC 2.7.1.35
   H(+) + pyridoxamine 5'-phosphate(1-) + ADP <-> ATP + pyridoxaminium(1+)  (intracellular)

Genes: Lcho_2922, MetaCyc_GHYL_262_MONOMER, MetaCyc_GHYL_1081_MONOMER, MetaCyc_GHYL_3170_MONOMER, MetaCyc_GHYL_2969_MONOMER, Lcho_2024, Lcho_1612, MetaCyc_GHYL_1631_MONOMER, Lcho_3014, MetaCyc_GHYL_3059_MONOMER, Lcho_0595, MetaCyc_GHYL_602_MONOMER, MetaCyc_GHYL_616_MONOMER, MetaCyc_GHYL_3060_MONOMER, MetaCyc_GHYL_221_MONOMER